Pathway: Ascorbate and aldarate metabolism - Mycobacterium tuberculosis KZN 605
KEGG pathway mtz00053
Organism: Mycobacterium tuberculosis KZN 605 (Prokaryotes > Bacteria > Actinomycetota > Mycobacterium)
Projected from a reference pathway through KEGG orthologs, so not all of it need apply to this organism.
Class: Metabolism > Carbohydrate metabolism

[Reactions]
  UDP-glucose => UDP-glucuronate. UDP-glucose + H2O + 2 NAD+ <=> UDP-glucuronate + 2 NADH + 2 H+ (R00286, EC 1.1.1.22). Catalysed by UDPglucose 6-dehydrogenase: TBXG_000325.
  D-Glucuronolactone <=> D-Glucarate. D-Glucuronolactone + NAD+ + 2 H2O <=> D-Glucarate + NADH + H+ (R02957, EC 1.2.1.3). Catalysed by aldehyde dehydrogenase (NAD+): TBXG_000148, TBXG_000225, TBXG_000776.
  2,5-Dioxopentanoate <=> 2-Oxoglutarate. 2,5-Dioxopentanoate + NADP+ + H2O <=> 2-Oxoglutarate + NADPH + H+ (R00264, EC 1.2.1.3). Catalysed by aldehyde dehydrogenase (NAD+): TBXG_000148, TBXG_000225, TBXG_000776.
